Path2Models BMID000000141887: Caprolactam degradation
Organism: Frankia alni (strain ACN14a)
5 reactions and 19 genes.
The model assigns no subsystems; reactions are grouped by the KEGG pathway of their KEGG reaction, so a group may be only a fragment of its pathway. Arrows are two-way because the pipeline did not curate directions.

1. (3S)-3-hydroxyacyl-CoA hydro-lyase (MNXR60329_i), EC 4.2.1.17
   H2O + 2,3-didehydroadipoyl-CoA ⇌ 3-hydroxyadipyl-CoA  (intracellular)
   Genes: FRAAL2805 or FRAAL3484 or FRAAL3491 or FRAAL3799 or FRAAL4766 or FRAAL4771 or FRAAL4772 or FRAAL2096

2. (S)-3-hydroxyacyl-CoA:NAD+ oxidoreductase (MNXR60328_i), EC 1.1.1.157, 1.1.1.35
   H(+) + NADH(2-) + 3-oxoadipyl-CoA(5-) ⇌ 3-hydroxyadipyl-CoA + NAD(+)  (intracellular)
   Genes: FRAAL1983 or FRAAL2096 or MetaCyc_GJ82_3040_MONOMER or MetaCyc_GJ82_3917_MONOMER or MetaCyc_GJ82_5818_MONOMER or MetaCyc_GJ82_2788_MONOMER or MetaCyc_GJ82_3069_MONOMER or MetaCyc_GJ82_3468_MONOMER or MetaCyc_GJ82_5459_MONOMER

3. cyclohexanol:NAD+ oxidoreductase (MNXR6902_i), EC 1.1.1.1, 1.1.1.163, 1.1.1.243, 1.1.1.245, 1.1.1.90
   H(+) + NADH(2-) + cyclohexanone ⇌ cyclohexanol + NAD(+)  (intracellular)
   Genes: FRAAL4756

4. R06622 (MNXR16761_i), EC 1.14.13.22
   H2O + NADP(+) + 2-hydroxyhexano-6-lactone ⇌ H(+) + 2-hydroxycyclohexan-1-one + dioxygen + NADPH  (intracellular)
   Genes: FRAAL3387

5. Cyclohexanone,NADPH:oxygen oxidoreductase (6-hydroxylating 1,2-lactonizing) (MNXR7505_i), EC 1.14.13.16, 1.14.13.22
   H2O + hexano-6-lactone + NADP(+) ⇌ H(+) + dioxygen + NADPH + cyclohexanone  (intracellular)
   Genes: FRAAL3387 or MetaCyc_GJ82_3340_MONOMER